Transport reactions in Homo sapiens (part 6 of 21)
Subsystem of blankName (saracardoso/Metabolic_Models), a genome-scale metabolic model of Homo sapiens. It holds 4034 reactions and 586 genes.

reaction | equation | compartment | EC | gene rule | PMID
MAR05807 | homoserine [extracellular] + Na+ [extracellular] + proline [cytosol] → homoserine [cytosol] + Na+ [cytosol] + proline [extracellular] | several | - | SLC7A6 | 14770309, 14770310
MAR05690 | homoserine [cytosol] + Na+ [extracellular] + phenylalanine [extracellular] → homoserine [extracellular] + Na+ [cytosol] + phenylalanine [cytosol] | several | - | SLC7A6 | 14770309, 14770310
MAR05809 | homoserine [extracellular] + Na+ [extracellular] + valine [cytosol] → homoserine [cytosol] + Na+ [cytosol] + valine [extracellular] | several | - | SLC7A6 | 14770309, 14770310
MAR05705 | homoserine [cytosol] + Na+ [extracellular] + tyrosine [extracellular] → homoserine [extracellular] + Na+ [cytosol] + tyrosine [cytosol] | several | - | SLC7A6 | 14770309, 14770310
MAR05810 | homoserine [extracellular] + Na+ [extracellular] + threonine [cytosol] → homoserine [cytosol] + Na+ [cytosol] + threonine [extracellular] | several | - | SLC7A6 | 14770309, 14770310
MAR05735 | homoserine [cytosol] + leucine [extracellular] + Na+ [extracellular] → homoserine [extracellular] + leucine [cytosol] + Na+ [cytosol] | several | - | SLC7A6 | 14770309, 14770310
MAR05811 | homoserine [extracellular] + isoleucine [cytosol] + Na+ [extracellular] → homoserine [cytosol] + isoleucine [extracellular] + Na+ [cytosol] | several | - | SLC7A6 | 14770309, 14770310
MAR05750 | homoserine [cytosol] + Na+ [extracellular] + proline [extracellular] → homoserine [extracellular] + Na+ [cytosol] + proline [cytosol] | several | - | SLC7A6 | 14770309, 14770310
MAR05897 | homoserine [extracellular] + lysine [cytosol] + Na+ [extracellular] → homoserine [cytosol] + lysine [extracellular] + Na+ [cytosol] | several | - | SLC7A6 | 14770309, 14770310
MAR05780 | homoserine [cytosol] + Na+ [extracellular] + valine [extracellular] → homoserine [extracellular] + Na+ [cytosol] + valine [cytosol] | several | - | SLC7A6 | 14770309, 14770310
MAR05899 | homoserine [extracellular] + Na+ [extracellular] + ornithine [cytosol] → homoserine [cytosol] + Na+ [cytosol] + ornithine [extracellular] | several | - | SLC7A6 | 14770309, 14770310
MAR05795 | homoserine [cytosol] + Na+ [extracellular] + threonine [extracellular] → homoserine [extracellular] + Na+ [cytosol] + threonine [cytosol] | several | - | SLC7A6 | 14770309, 14770310
MAR06379 | homoserine [extracellular] + Na+ [extracellular] → homoserine [cytosol] + Na+ [cytosol] | several | - | SLC7A2 or SLC7A1 or SLC7A3 | 12845534, 10823827, 11452978, 15632147 Closed in the default model.
MAR05826 | homoserine [cytosol] + isoleucine [extracellular] + Na+ [extracellular] → homoserine [extracellular] + isoleucine [cytosol] + Na+ [cytosol] | several | - | SLC7A6 | 14770309, 14770310
MAR06383 | H+ [cytosol] + homoserine [extracellular] + Na+ [extracellular] → H+ [extracellular] + homoserine [cytosol] + Na+ [cytosol] | several | - | SLC7A2 or SLC7A1 or SLC7A3 | 12845534 Closed in the default model.
MAR05921 | homoserine [cytosol] + lysine [extracellular] → homoserine [extracellular] + lysine [cytosol] | several | - | SLC7A9 and SLC7A6 and SLC3A1 | 14770309, 14770310
MAR05877 | lysine [cytosol] + Na+ [extracellular] + proline [extracellular] → lysine [extracellular] + Na+ [cytosol] + proline [cytosol] | several | - | SLC7A6 | 14770309, 14770310
MAR05916 | leucine [cytosol] + lysine [extracellular] → leucine [extracellular] + lysine [cytosol] | several | - | SLC7A9 and SLC7A6 and SLC3A1 | 14770309, 14770310
MAR05562 | isoleucine [cytosol] + leucine [extracellular] ⇌ isoleucine [extracellular] + leucine [cytosol] | several | - | SLC7A5 | 14770309, 14770310
MAR05511 | isoleucine [cytosol] + serine [extracellular] ⇌ isoleucine [extracellular] + serine [cytosol] | several | - | SLC7A5 | 14770309, 14770310
MAR05522 | isoleucine [cytosol] + methionine [extracellular] ⇌ isoleucine [extracellular] + methionine [cytosol] | several | - | SLC7A5 | 14770309, 14770310
MAR05549 | isoleucine [cytosol] + tyrosine [extracellular] ⇌ isoleucine [extracellular] + tyrosine [cytosol] | several | - | SLC7A5 | 14770309, 14770310
MAR05567 | isoleucine [cytosol] + proline [extracellular] ⇌ isoleucine [extracellular] + proline [cytosol] | several | - | SLC7A5 | 14770309, 14770310
MAR05574 | isoleucine [cytosol] + valine [extracellular] ⇌ isoleucine [extracellular] + valine [cytosol] | several | - | SLC7A5 | 14770309, 14770310
MAR05576 | isoleucine [cytosol] + threonine [extracellular] ⇌ isoleucine [extracellular] + threonine [cytosol] | several | - | SLC7A5 | 14770309, 14770310
MAR05815 | isoleucine [extracellular] + Na+ [extracellular] + serine [cytosol] → isoleucine [cytosol] + Na+ [cytosol] + serine [extracellular] | several | - | SLC7A6 | 14770309, 14770310
MAR05532 | isoleucine [cytosol] + tryptophan [extracellular] → isoleucine [extracellular] + tryptophan [cytosol] | several | - | SLC7A5 or ABCA1 | 14770309, 14770310 Closed in the default model.
MAR05816 | isoleucine [extracellular] + methionine [cytosol] + Na+ [extracellular] → isoleucine [cytosol] + methionine [extracellular] + Na+ [cytosol] | several | - | SLC7A6 | 14770309, 14770310
MAR05541 | isoleucine [cytosol] + phenylalanine [extracellular] → isoleucine [extracellular] + phenylalanine [cytosol] | several | - | SLC7A5 or ABCA1 | 14770309, 14770310 Closed in the default model.
MAR05817 | isoleucine [extracellular] + Na+ [extracellular] + tryptophan [cytosol] → isoleucine [cytosol] + Na+ [cytosol] + tryptophan [extracellular] | several | - | SLC7A6 | 14770309, 14770310
MAR05646 | isoleucine [cytosol] + Na+ [extracellular] + serine [extracellular] → isoleucine [extracellular] + Na+ [cytosol] + serine [cytosol] | several | - | SLC7A6 or SLC7A5 | 14770309, 14770310
MAR05818 | isoleucine [extracellular] + Na+ [extracellular] + phenylalanine [cytosol] → isoleucine [cytosol] + Na+ [cytosol] + phenylalanine [extracellular] | several | - | SLC7A6 | 14770309, 14770310
MAR05661 | isoleucine [cytosol] + methionine [extracellular] + Na+ [extracellular] → isoleucine [extracellular] + methionine [cytosol] + Na+ [cytosol] | several | - | SLC7A6 or SLC7A5 | 14770309, 14770310
MAR05819 | isoleucine [extracellular] + Na+ [extracellular] + tyrosine [cytosol] → isoleucine [cytosol] + Na+ [cytosol] + tyrosine [extracellular] | several | - | SLC7A6 | 14770309, 14770310
MAR05676 | isoleucine [cytosol] + Na+ [extracellular] + tryptophan [extracellular] → isoleucine [extracellular] + Na+ [cytosol] + tryptophan [cytosol] | several | - | SLC7A6 or SLC7A5 | 14770309, 14770310
MAR05821 | isoleucine [extracellular] + leucine [cytosol] + Na+ [extracellular] → isoleucine [cytosol] + leucine [extracellular] + Na+ [cytosol] | several | - | SLC7A6 | 14770309, 14770310
MAR05691 | isoleucine [cytosol] + Na+ [extracellular] + phenylalanine [extracellular] → isoleucine [extracellular] + Na+ [cytosol] + phenylalanine [cytosol] | several | - | SLC7A6 | 14770309, 14770310
MAR05822 | isoleucine [extracellular] + Na+ [extracellular] + proline [cytosol] → isoleucine [cytosol] + Na+ [cytosol] + proline [extracellular] | several | - | SLC7A6 | 14770309, 14770310
MAR05706 | isoleucine [cytosol] + Na+ [extracellular] + tyrosine [extracellular] → isoleucine [extracellular] + Na+ [cytosol] + tyrosine [cytosol] | several | - | SLC7A6 | 14770309, 14770310
MAR05824 | isoleucine [extracellular] + Na+ [extracellular] + valine [cytosol] → isoleucine [cytosol] + Na+ [cytosol] + valine [extracellular] | several | - | SLC7A6 | 14770309, 14770310
MAR05736 | isoleucine [cytosol] + leucine [extracellular] + Na+ [extracellular] → isoleucine [extracellular] + leucine [cytosol] + Na+ [cytosol] | several | - | SLC7A6 | 14770309, 14770310
MAR05825 | isoleucine [extracellular] + Na+ [extracellular] + threonine [cytosol] → isoleucine [cytosol] + Na+ [cytosol] + threonine [extracellular] | several | - | SLC7A6 | 14770309, 14770310
MAR05751 | isoleucine [cytosol] + Na+ [extracellular] + proline [extracellular] → isoleucine [extracellular] + Na+ [cytosol] + proline [cytosol] | several | - | SLC7A6 | 14770309, 14770310
MAR05902 | isoleucine [extracellular] + lysine [cytosol] + Na+ [extracellular] → isoleucine [cytosol] + lysine [extracellular] + Na+ [cytosol] | several | - | SLC7A6 | 14770309, 14770310
MAR05781 | isoleucine [cytosol] + Na+ [extracellular] + valine [extracellular] → isoleucine [extracellular] + Na+ [cytosol] + valine [cytosol] | several | - | SLC7A6 | 14770309, 14770310
MAR05904 | isoleucine [extracellular] + Na+ [extracellular] + ornithine [cytosol] → isoleucine [cytosol] + Na+ [cytosol] + ornithine [extracellular] | several | - | SLC7A6 | 14770309, 14770310
MAR05796 | isoleucine [cytosol] + Na+ [extracellular] + threonine [extracellular] → isoleucine [extracellular] + Na+ [cytosol] + threonine [cytosol] | several | - | SLC7A6 | 14770309, 14770310
MAR09594 | chloride [extracellular] + isoleucine [extracellular] + 2 Na+ [extracellular] → chloride [cytosol] + isoleucine [cytosol] + 2 Na+ [cytosol] | several | - | SLC6A9 or SLC6A14 | - Closed in the default model.
MAR05922 | isoleucine [cytosol] + lysine [extracellular] → isoleucine [extracellular] + lysine [cytosol] | several | - | SLC7A9 and SLC7A6 and SLC3A1 | 14770309, 14770310
Iso-Leucine Transport by B0At3 | chloride [extracellular] + isoleucine [extracellular] + Na+ [extracellular] → chloride [cytosol] + isoleucine [cytosol] + Na+ [cytosol] | several | - | CLTRN and SLC6A18 | - Closed in the default model.
MAR05954 | isoleucine [cytosol] + ornithine [extracellular] → isoleucine [extracellular] + ornithine [cytosol] | several | - | SLC7A9 and SLC7A6 and SLC3A1 | 14770309, 14770310
MAR05844 | Na+ [extracellular] + ornithine [cytosol] + serine [extracellular] → Na+ [cytosol] + ornithine [extracellular] + serine [cytosol] | several | - | SLC7A6 | 14770309, 14770310
MAR05094 | ornithine [extracellular] → ornithine [cytosol] | several | - | SLC7A2 or SLC38A4 or SLC7A1 or SLC7A3 | 14770310, 11004451, 15465786, 16082501, 17466261, 7718542, 10049700, 10072483, 10391915, 10574970, 11311135, 11389679, 11557028, 11564694, 11742812, 11827462, 12117417, 12824232, 14574404, 7690540, 9751058, 9759917, 12883891, 16288981, 1904693, 4424190, 6432599, 9868191 Closed in the default model.
MAR05849 | methionine [extracellular] + Na+ [extracellular] + ornithine [cytosol] → methionine [cytosol] + Na+ [cytosol] + ornithine [extracellular] | several | - | SLC7A6 | 14770309, 14770310
MAR05500 | methionine [cytosol] + serine [extracellular] ⇌ methionine [extracellular] + serine [cytosol] | several | - | SLC7A5 | 14770309, 14770310
MAR05512 | methionine [cytosol] + tryptophan [extracellular] ⇌ methionine [extracellular] + tryptophan [cytosol] | several | - | SLC7A5 | 14770309, 14770310
MAR05513 | methionine [cytosol] + phenylalanine [extracellular] ⇌ methionine [extracellular] + phenylalanine [cytosol] | several | - | SLC7A5 | 14770309, 14770310
MAR05514 | methionine [cytosol] + tyrosine [extracellular] ⇌ methionine [extracellular] + tyrosine [cytosol] | several | - | SLC7A5 | 14770309, 14770310
MAR05517 | methionine [cytosol] + proline [extracellular] ⇌ methionine [extracellular] + proline [cytosol] | several | - | SLC7A5 | 14770309, 14770310
MAR05519 | methionine [cytosol] + valine [extracellular] ⇌ methionine [extracellular] + valine [cytosol] | several | - | SLC7A5 | 14770309, 14770310
MAR05520 | methionine [cytosol] + threonine [extracellular] ⇌ methionine [extracellular] + threonine [cytosol] | several | - | SLC7A5 | 14770309, 14770310
MAR05650 | methionine [extracellular] + Na+ [extracellular] + serine [cytosol] → methionine [cytosol] + Na+ [cytosol] + serine [extracellular] | several | - | SLC7A6 or SLC7A5 | 14770309, 14770310
MAR05635 | methionine [cytosol] + Na+ [extracellular] + serine [extracellular] → methionine [extracellular] + Na+ [cytosol] + serine [cytosol] | several | - | SLC7A6 or SLC7A5 | 14770309, 14770310
MAR05651 | methionine [extracellular] + Na+ [extracellular] + tryptophan [cytosol] → methionine [cytosol] + Na+ [cytosol] + tryptophan [extracellular] | several | - | SLC7A6 or SLC7A5 | 14770309, 14770310
MAR05666 | methionine [cytosol] + Na+ [extracellular] + tryptophan [extracellular] → methionine [extracellular] + Na+ [cytosol] + tryptophan [cytosol] | several | - | SLC7A6 or SLC7A5 | 14770309, 14770310
MAR05652 | methionine [extracellular] + Na+ [extracellular] + phenylalanine [cytosol] → methionine [cytosol] + Na+ [cytosol] + phenylalanine [extracellular] | several | - | SLC7A6 or SLC7A5 | 14770309, 14770310
MAR05681 | methionine [cytosol] + Na+ [extracellular] + phenylalanine [extracellular] → methionine [extracellular] + Na+ [cytosol] + phenylalanine [cytosol] | several | - | SLC7A6 | 14770309, 14770310
MAR05653 | methionine [extracellular] + Na+ [extracellular] + tyrosine [cytosol] → methionine [cytosol] + Na+ [cytosol] + tyrosine [extracellular] | several | - | SLC7A6 or SLC7A5 | 14770309, 14770310
MAR05696 | methionine [cytosol] + Na+ [extracellular] + tyrosine [extracellular] → methionine [extracellular] + Na+ [cytosol] + tyrosine [cytosol] | several | - | SLC7A6 | 14770309, 14770310
MAR05655 | leucine [cytosol] + methionine [extracellular] + Na+ [extracellular] → leucine [extracellular] + methionine [cytosol] + Na+ [cytosol] | several | - | SLC7A6 or SLC7A5 | 14770309, 14770310
MAR05725 | leucine [extracellular] + Na+ [extracellular] + serine [cytosol] → leucine [cytosol] + Na+ [cytosol] + serine [extracellular] | several | - | SLC7A6 | 14770309, 14770310
MAR05535 | leucine [cytosol] + phenylalanine [extracellular] → leucine [extracellular] + phenylalanine [cytosol] | several | - | SLC7A5 or ABCA1 | 14770309, 14770310 Closed in the default model.
MAR05726 | leucine [extracellular] + methionine [cytosol] + Na+ [extracellular] → leucine [cytosol] + methionine [extracellular] + Na+ [cytosol] | several | - | SLC7A6 | 14770309, 14770310
MAR05640 | leucine [cytosol] + Na+ [extracellular] + serine [extracellular] → leucine [extracellular] + Na+ [cytosol] + serine [cytosol] | several | - | SLC7A6 or SLC7A5 | 14770309, 14770310
MAR05727 | leucine [extracellular] + Na+ [extracellular] + tryptophan [cytosol] → leucine [cytosol] + Na+ [cytosol] + tryptophan [extracellular] | several | - | SLC7A6 | 14770309, 14770310
MAR05670 | leucine [cytosol] + Na+ [extracellular] + tryptophan [extracellular] → leucine [extracellular] + Na+ [cytosol] + tryptophan [cytosol] | several | - | SLC7A6 or SLC7A5 | 14770309, 14770310
MAR05728 | leucine [extracellular] + Na+ [extracellular] + phenylalanine [cytosol] → leucine [cytosol] + Na+ [cytosol] + phenylalanine [extracellular] | several | - | SLC7A6 | 14770309, 14770310
MAR05685 | leucine [cytosol] + Na+ [extracellular] + phenylalanine [extracellular] → leucine [extracellular] + Na+ [cytosol] + phenylalanine [cytosol] | several | - | SLC7A6 | 14770309, 14770310
MAR05729 | leucine [extracellular] + Na+ [extracellular] + tyrosine [cytosol] → leucine [cytosol] + Na+ [cytosol] + tyrosine [extracellular] | several | - | SLC7A6 | 14770309, 14770310
MAR05700 | leucine [cytosol] + Na+ [extracellular] + tyrosine [extracellular] → leucine [extracellular] + Na+ [cytosol] + tyrosine [cytosol] | several | - | SLC7A6 | 14770309, 14770310
MAR05731 | leucine [extracellular] + Na+ [extracellular] + proline [cytosol] → leucine [cytosol] + Na+ [cytosol] + proline [extracellular] | several | - | SLC7A6 | 14770309, 14770310
MAR05746 | leucine [cytosol] + Na+ [extracellular] + proline [extracellular] → leucine [extracellular] + Na+ [cytosol] + proline [cytosol] | several | - | SLC7A6 | 14770309, 14770310
MAR05733 | leucine [extracellular] + Na+ [extracellular] + valine [cytosol] → leucine [cytosol] + Na+ [cytosol] + valine [extracellular] | several | - | SLC7A6 | 14770309, 14770310
MAR05776 | leucine [cytosol] + Na+ [extracellular] + valine [extracellular] → leucine [extracellular] + Na+ [cytosol] + valine [cytosol] | several | - | SLC7A6 | 14770309, 14770310
MAR05734 | leucine [extracellular] + Na+ [extracellular] + threonine [cytosol] → leucine [cytosol] + Na+ [cytosol] + threonine [extracellular] | several | - | SLC7A6 | 14770309, 14770310
MAR05791 | leucine [cytosol] + Na+ [extracellular] + threonine [extracellular] → leucine [extracellular] + Na+ [cytosol] + threonine [cytosol] | several | - | SLC7A6 | 14770309, 14770310
MAR05874 | leucine [extracellular] + Na+ [extracellular] + ornithine [cytosol] → leucine [cytosol] + Na+ [cytosol] + ornithine [extracellular] | several | - | SLC7A6 | 14770309, 14770310
MAR05948 | leucine [cytosol] + ornithine [extracellular] → leucine [extracellular] + ornithine [cytosol] | several | - | SLC7A9 and SLC7A6 and SLC3A1 | 14770309, 14770310
MAR09595 | chloride [extracellular] + leucine [extracellular] + 2 Na+ [extracellular] → chloride [cytosol] + leucine [cytosol] + 2 Na+ [cytosol] | several | - | SLC6A9 or SLC6A14 | - Closed in the default model.
MAR05109 | leucine [cytosol] + H+ [inner mitochondria] → H+ [mitochondria] + leucine [mitochondria] | several | - | - | - Closed in the default model.
Transport of L-Leucine, Mitochondrial | leucine [cytosol] → leucine [mitochondria] | several | 1.1.1.28 | - | 11004451 Closed in the default model.
Transport of 3, 4-Dihydroxy-L-Phenylalanine by Lat1 in Association with 4F2Hc, Across the Apical Surface of the Membranes | L-dopa [extracellular] + leucine [cytosol] → L-dopa [cytosol] + leucine [extracellular] | several | - | SLC7A5 and SLC3A2 | 19035290, 12634921, 11901210
MAR08081 | L-dopa [cytosol] ⇌ L-dopa [extracellular] | several | - | SLC16A10 | -
Transport of L-Kynurenine | leucine [cytosol] + kynurenine [extracellular] ⇌ kynurenine [cytosol] + leucine [extracellular] | several | 5.1.3.1 | SLC43A1 | -
Leucine Transport by B0At3 | chloride [extracellular] + leucine [extracellular] + Na+ [extracellular] → chloride [cytosol] + leucine [cytosol] + Na+ [cytosol] | several | - | CLTRN and SLC6A18 | - Closed in the default model.
Transport of L-Cystine in Exchange of L-Leucine by B0, +At Transporter | cystine [extracellular] + leucine [cytosol] → cystine [cytosol] + leucine [extracellular] | several | - | SLC7A9 and SLC3A1 | 10958334, 19184091, 18195088, 11546643 Closed in the default model.
Transport of Methyl-Histidine by System L Transport (Lat1) | leucine [cytosol] + 3-Methylhistidine [extracellular] ⇌ leucine [extracellular] + 3-Methylhistidine [cytosol] | several | 3.1.1.4 | - | 2506342
Transport of 3-O-Methyldopa | leucine [cytosol] + 3-O-methyldopa [extracellular] ⇌ 3-O-methyldopa [cytosol] + leucine [extracellular] | several | - | - | 2095572
Transport of 3-Methoxy-Tyrosine into Mitochondrial | 3-O-methyldopa [cytosol] → 3-O-methyldopa [mitochondria] | several | - | - | - Closed in the default model.
Transport of Methyl-Histidine by System N Transport | Na+ [cytosol] + 3-Methylhistidine [cytosol] → Na+ [extracellular] + 3-Methylhistidine [extracellular] | several | 3.1.1.4 | - | 2506342 Closed in the default model.
Transport of Methyl-Histidine by System L Transport (Lat2) | phenylalanine [cytosol] + 3-Methylhistidine [extracellular] → phenylalanine [extracellular] + 3-Methylhistidine [cytosol] | several | 3.1.1.4 | - | 2506342 Closed in the default model.
MAR05319 | Na+ [extracellular] + phenylalanine [extracellular] → Na+ [cytosol] + phenylalanine [cytosol] | several | - | SLC7A2 or SLC38A1 or SLC38A2 or SLC38A4 or SLC7A1 or SLC7A3 or SLC6A19 or SLC6A14 | - Closed in the default model.
MAR05082 | phenylalanine [cytosol] → phenylalanine [extracellular] | several | - | (SLC7A8 and SLC3A2) or SLC7A2 or SLC7A5 or SLC16A10 or SLC36A1 or SLC7A1 or SLC43A1 or SLC7A7 or SLC7A3 or SLC43A2 | 12930836, 16288981, 911815, 10049700, 10574970, 11389679, 11557028, 11564694, 12824232, 14574404 Closed in the default model.
MAR05502 | phenylalanine [cytosol] + serine [extracellular] ⇌ phenylalanine [extracellular] + serine [cytosol] | several | - | SLC7A5 | 14770309, 14770310
MAR05523 | phenylalanine [cytosol] + tryptophan [extracellular] ⇌ phenylalanine [extracellular] + tryptophan [cytosol] | several | - | SLC7A5 | 14770309, 14770310
MAR05680 | Na+ [extracellular] + phenylalanine [extracellular] + serine [cytosol] → Na+ [cytosol] + phenylalanine [cytosol] + serine [extracellular] | several | - | SLC7A6 | 14770309, 14770310
MAR05533 | phenylalanine [cytosol] + tyrosine [extracellular] → phenylalanine [extracellular] + tyrosine [cytosol] | several | - | SLC7A5 or ABCA1 | 14770309, 14770310 Closed in the default model.
MAR05682 | Na+ [extracellular] + phenylalanine [extracellular] + tryptophan [cytosol] → Na+ [cytosol] + phenylalanine [cytosol] + tryptophan [extracellular] | several | - | SLC7A6 | 14770309, 14770310
MAR05536 | phenylalanine [cytosol] + proline [extracellular] → phenylalanine [extracellular] + proline [cytosol] | several | - | SLC7A5 or ABCA1 | 14770309, 14770310 Closed in the default model.
MAR05683 | Na+ [extracellular] + phenylalanine [extracellular] + tyrosine [cytosol] → Na+ [cytosol] + phenylalanine [cytosol] + tyrosine [extracellular] | several | - | SLC7A6 | 14770309, 14770310
MAR05538 | phenylalanine [cytosol] + valine [extracellular] → phenylalanine [extracellular] + valine [cytosol] | several | - | SLC7A5 or ABCA1 | 14770309, 14770310 Closed in the default model.
MAR05686 | Na+ [extracellular] + phenylalanine [extracellular] + proline [cytosol] → Na+ [cytosol] + phenylalanine [cytosol] + proline [extracellular] | several | - | SLC7A6 | 14770309, 14770310
MAR05539 | phenylalanine [cytosol] + threonine [extracellular] → phenylalanine [extracellular] + threonine [cytosol] | several | - | SLC7A5 or ABCA1 | 14770309, 14770310 Closed in the default model.
MAR05688 | Na+ [extracellular] + phenylalanine [extracellular] + valine [cytosol] → Na+ [cytosol] + phenylalanine [cytosol] + valine [extracellular] | several | - | SLC7A6 | 14770309, 14770310
MAR05637 | Na+ [extracellular] + phenylalanine [cytosol] + serine [extracellular] → Na+ [cytosol] + phenylalanine [extracellular] + serine [cytosol] | several | - | SLC7A6 or SLC7A5 | 14770309, 14770310
MAR05689 | Na+ [extracellular] + phenylalanine [extracellular] + threonine [cytosol] → Na+ [cytosol] + phenylalanine [cytosol] + threonine [extracellular] | several | - | SLC7A6 | 14770309, 14770310
MAR05667 | Na+ [extracellular] + phenylalanine [cytosol] + tryptophan [extracellular] → Na+ [cytosol] + phenylalanine [extracellular] + tryptophan [cytosol] | several | - | SLC7A6 or SLC7A5 | 14770309, 14770310
MAR05859 | Na+ [extracellular] + ornithine [cytosol] + phenylalanine [extracellular] → Na+ [cytosol] + ornithine [extracellular] + phenylalanine [cytosol] | several | - | SLC7A6 | 14770309, 14770310
MAR05942 | ornithine [extracellular] + serine [cytosol] → ornithine [cytosol] + serine [extracellular] | several | - | SLC7A9 and SLC7A6 and SLC3A1 | 14770309, 14770310
MAR05854 | Na+ [extracellular] + ornithine [cytosol] + tryptophan [extracellular] → Na+ [cytosol] + ornithine [extracellular] + tryptophan [cytosol] | several | - | SLC7A6 | 14770309, 14770310
MAR05943 | methionine [cytosol] + ornithine [extracellular] → methionine [extracellular] + ornithine [cytosol] | several | - | SLC7A9 and SLC7A6 and SLC3A1 | 14770309, 14770310
MAR05656 | methionine [extracellular] + Na+ [extracellular] + proline [cytosol] → methionine [cytosol] + Na+ [cytosol] + proline [extracellular] | several | - | SLC7A6 or SLC7A5 | 14770309, 14770310
MAR05741 | methionine [cytosol] + Na+ [extracellular] + proline [extracellular] → methionine [extracellular] + Na+ [cytosol] + proline [cytosol] | several | - | SLC7A6 | 14770309, 14770310
MAR05658 | methionine [extracellular] + Na+ [extracellular] + valine [cytosol] → methionine [cytosol] + Na+ [cytosol] + valine [extracellular] | several | - | SLC7A6 or SLC7A5 | 14770309, 14770310
MAR05771 | methionine [cytosol] + Na+ [extracellular] + valine [extracellular] → methionine [extracellular] + Na+ [cytosol] + valine [cytosol] | several | - | SLC7A6 | 14770309, 14770310
MAR05659 | methionine [extracellular] + Na+ [extracellular] + threonine [cytosol] → methionine [cytosol] + Na+ [cytosol] + threonine [extracellular] | several | - | SLC7A6 or SLC7A5 | 14770309, 14770310
MAR05786 | methionine [cytosol] + Na+ [extracellular] + threonine [extracellular] → methionine [extracellular] + Na+ [cytosol] + threonine [cytosol] | several | - | SLC7A6 | 14770309, 14770310
MAR09597 | chloride [extracellular] + methionine [extracellular] + 2 Na+ [extracellular] → chloride [cytosol] + methionine [cytosol] + 2 Na+ [cytosol] | several | - | SLC6A9 or SLC6A14 | - Closed in the default model.
MAR05112 | methionine [cytosol] → methionine [mitochondria] | several | - | - | 911815, 12930836, 16288981 Closed in the default model.
Methionine Transport by B0At3 | chloride [extracellular] + methionine [extracellular] + Na+ [extracellular] → chloride [cytosol] + methionine [cytosol] + Na+ [cytosol] | several | - | CLTRN and SLC6A18 | - Closed in the default model.
MAR05509 | serine [cytosol] + threonine [extracellular] ⇌ serine [extracellular] + threonine [cytosol] | several | - | SLC7A5 | 14770309, 14770310
MAR05079 | serine [extracellular] → serine [cytosol] | several | - | (SLC7A8 and SLC3A2) or SLC7A2 or SLC7A5 or SLC36A1 or SLC7A10 or SLC7A1 or SLC43A1 or SLC7A7 or SLC7A3 or SLC43A2 | 12930836, 16288981, 911815, 10049700, 10574970, 11389679, 11557028, 11564694, 12824232, 14574404 Closed in the default model.
MAR05501 | serine [cytosol] + tryptophan [extracellular] ⇌ serine [extracellular] + tryptophan [cytosol] | several | - | SLC7A5 | 14770309, 14770310
MAR05503 | serine [cytosol] + tyrosine [extracellular] ⇌ serine [extracellular] + tyrosine [cytosol] | several | - | SLC7A5 | 14770309, 14770310
MAR05506 | proline [cytosol] + serine [extracellular] ⇌ proline [extracellular] + serine [cytosol] | several | - | SLC7A5 | 14770309, 14770310
MAR05322 | Na+ [extracellular] + proline [extracellular] → Na+ [cytosol] + proline [cytosol] | several | - | SLC6A7 or SLC6A15 or SLC38A1 or SLC38A2 or SLC38A4 or SLC6A20 | 12845534, 10823827, 11452978, 15632147 Closed in the default model.
MAR05087 | proline [cytosol] → proline [extracellular] | several | - | SLC7A2 or SLC7A8 or SLC7A5 or SLC36A1 or SLC7A1 or SLC43A1 or SLC7A7 or SLC7A3 or SLC43A2 | 12930836, 16288981, 911815, 10049700, 10574970, 11389679, 11557028, 11564694, 12824232, 14574404 Closed in the default model.
MAR05544 | proline [cytosol] + tyrosine [extracellular] ⇌ proline [extracellular] + tyrosine [cytosol] | several | - | SLC7A5 | 14770309, 14770310
MAR05564 | proline [cytosol] + valine [extracellular] ⇌ proline [extracellular] + valine [cytosol] | several | - | SLC7A5 | 14770309, 14770310
MAR05565 | proline [cytosol] + threonine [extracellular] ⇌ proline [extracellular] + threonine [cytosol] | several | - | SLC7A5 | 14770309, 14770310
MAR05740 | Na+ [extracellular] + proline [extracellular] + serine [cytosol] → Na+ [cytosol] + proline [cytosol] + serine [extracellular] | several | - | SLC7A6 | 14770309, 14770310
MAR05527 | proline [cytosol] + tryptophan [extracellular] → proline [extracellular] + tryptophan [cytosol] | several | - | SLC7A5 or ABCA1 | 14770309, 14770310 Closed in the default model.
MAR05742 | Na+ [extracellular] + proline [extracellular] + tryptophan [cytosol] → Na+ [cytosol] + proline [cytosol] + tryptophan [extracellular] | several | - | SLC7A6 | 14770309, 14770310
MAR05641 | Na+ [extracellular] + proline [cytosol] + serine [extracellular] → Na+ [cytosol] + proline [extracellular] + serine [cytosol] | several | - | SLC7A6 or SLC7A5 | 14770309, 14770310
MAR05743 | Na+ [extracellular] + phenylalanine [cytosol] + proline [extracellular] → Na+ [cytosol] + phenylalanine [extracellular] + proline [cytosol] | several | - | SLC7A6 | 14770309, 14770310
Transport of L-Phenylalanine by Atb0 Transporter | chloride [extracellular] + 2 Na+ [extracellular] + phenylalanine [extracellular] → chloride [cytosol] + 2 Na+ [cytosol] + phenylalanine [cytosol] | several | - | SLC6A14 | 18195088 Closed in the default model.
MAR05698 | Na+ [extracellular] + phenylalanine [cytosol] + tyrosine [extracellular] → Na+ [cytosol] + phenylalanine [extracellular] + tyrosine [cytosol] | several | - | SLC7A6 | 14770309, 14770310
Transport of Phenylalanine by Y+Lat1 Or Y+Lat2 with Symport of H | arginine [cytosol] + H+ [extracellular] + phenylalanine [extracellular] → arginine [extracellular] + H+ [cytosol] + phenylalanine [cytosol] | several | - | (SLC7A6 and SLC3A2) or (SLC7A7 and SLC3A2) | 11546643, 18195088
MAR05773 | Na+ [extracellular] + phenylalanine [cytosol] + valine [extracellular] → Na+ [cytosol] + phenylalanine [extracellular] + valine [cytosol] | several | - | SLC7A6 | 14770309, 14770310
Phenylalanine Transport by B0At3 | chloride [extracellular] + Na+ [extracellular] + phenylalanine [extracellular] → chloride [cytosol] + Na+ [cytosol] + phenylalanine [cytosol] | several | - | CLTRN and SLC6A18 | - Closed in the default model.
MAR05788 | Na+ [extracellular] + phenylalanine [cytosol] + threonine [extracellular] → Na+ [cytosol] + phenylalanine [extracellular] + threonine [cytosol] | several | - | SLC7A6 | 14770309, 14770310
MAR05530 | threonine [cytosol] + tryptophan [extracellular] → threonine [extracellular] + tryptophan [cytosol] | several | - | SLC7A5 or ABCA1 | 14770309, 14770310 Closed in the default model.
MAR05091 | threonine [extracellular] → threonine [cytosol] | several | - | (SLC7A8 and SLC3A2) or SLC7A2 or SLC7A5 or SLC36A1 or SLC7A10 or SLC7A1 or SLC43A1 or SLC7A7 or SLC7A3 or SLC43A2 | 12930836, 16288981, 911815, 10049700, 10574970, 11389679, 11557028, 11564694, 12824232, 14574404 Closed in the default model.
MAR05547 | threonine [cytosol] + tyrosine [extracellular] ⇌ threonine [extracellular] + tyrosine [cytosol] | several | - | SLC7A5 or SLC4A5 | 14770309, 14770310
MAR05326 | Na+ [extracellular] + threonine [extracellular] → Na+ [cytosol] + threonine [cytosol] | several | - | SLC6A15 or SLC38A1 or SLC38A2 or SLC38A4 or SLC6A14 | 12845534, 10823827, 11452978, 15632147 Closed in the default model.
MAR05572 | threonine [cytosol] + valine [extracellular] ⇌ threonine [extracellular] + valine [cytosol] | several | - | SLC7A5 | 14770309, 14770310
MAR05785 | Na+ [extracellular] + serine [cytosol] + threonine [extracellular] → Na+ [cytosol] + serine [extracellular] + threonine [cytosol] | several | - | SLC7A6 or SLC1A5 or SLC1A4 | 14770309, 14770310
MAR05508 | serine [cytosol] + valine [extracellular] ⇌ serine [extracellular] + valine [cytosol] | several | - | SLC7A5 | 14770309, 14770310
MAR05636 | Na+ [extracellular] + serine [extracellular] + tryptophan [cytosol] → Na+ [cytosol] + serine [cytosol] + tryptophan [extracellular] | several | - | SLC7A6 or SLC7A5 | 14770309, 14770310
MAR05665 | Na+ [extracellular] + serine [cytosol] + tryptophan [extracellular] → Na+ [cytosol] + serine [extracellular] + tryptophan [cytosol] | several | - | SLC7A6 or SLC7A5 | 14770309, 14770310
MAR05638 | Na+ [extracellular] + serine [extracellular] + tyrosine [cytosol] → Na+ [cytosol] + serine [cytosol] + tyrosine [extracellular] | several | - | SLC7A6 or SLC7A5 | 14770309, 14770310
MAR05695 | Na+ [extracellular] + serine [cytosol] + tyrosine [extracellular] → Na+ [cytosol] + serine [extracellular] + tyrosine [cytosol] | several | - | SLC7A6 | 14770309, 14770310
MAR05643 | Na+ [extracellular] + serine [extracellular] + valine [cytosol] → Na+ [cytosol] + serine [cytosol] + valine [extracellular] | several | - | SLC7A6 or SLC7A5 | 14770309, 14770310
MAR05770 | Na+ [extracellular] + serine [cytosol] + valine [extracellular] → Na+ [cytosol] + serine [extracellular] + valine [cytosol] | several | - | SLC7A6 | 14770309, 14770310
MAR05644 | Na+ [extracellular] + serine [extracellular] + threonine [cytosol] → Na+ [cytosol] + serine [cytosol] + threonine [extracellular] | several | - | SLC7A6 or SLC1A5 or SLC1A4 | 14770309, 14770310
MAR08687 | cystine [extracellular] + serine [cytosol] → cystine [cytosol] + serine [extracellular] | several | - | SLC7A9 and SLC7A6 and SLC3A1 | -
MAR06374 | H+ [extracellular] + serine [extracellular] → H+ [cytosol] + serine [cytosol] | several | - | SLC36A1 or SLC36A4 or SLC36A3 or SLC36A2 | 12748860 Closed in the default model.
MAR05114 | serine [cytosol] → serine [mitochondria] | several | - | SFXN1 or SFXN3 | 30442778 Closed in the default model.
MAR04468 | serine [cytosol] → serine [peroxisome] | several | - | - | - Closed in the default model.
MAR06375 | Na+ [extracellular] + serine [extracellular] → Na+ [cytosol] + serine [cytosol] | several | - | SLC6A15 or SLC38A1 or SLC38A2 or SLC38A4 or SLC6A19 or SLC6A14 | 12845534, 10823827, 11452978, 15632147 Closed in the default model.
MAR06381 | H+ [cytosol] + Na+ [extracellular] + serine [extracellular] → H+ [extracellular] + Na+ [cytosol] + serine [cytosol] | several | - | SLC38A5 or SLC38A1 or SLC38A2 or SLC38A4 or SLC6A14 | 12845534 Closed in the default model.
MAR08735 | H+ [cytosol] + 2 Na+ [extracellular] + serine [extracellular] → H+ [extracellular] + 2 Na+ [cytosol] + serine [cytosol] | several | - | SLC38A5 | - Closed in the default model.
MAR09600 | chloride [extracellular] + 2 Na+ [extracellular] + serine [extracellular] → chloride [cytosol] + 2 Na+ [cytosol] + serine [cytosol] | several | - | SLC6A9 or SLC6A14 | - Closed in the default model.
Serine Transport by B0At3 | chloride [extracellular] + Na+ [extracellular] + serine [extracellular] → chloride [cytosol] + Na+ [cytosol] + serine [cytosol] | several | - | CLTRN and SLC6A18 | - Closed in the default model.
MAR05787 | Na+ [extracellular] + threonine [extracellular] + tryptophan [cytosol] → Na+ [cytosol] + threonine [cytosol] + tryptophan [extracellular] | several | - | SLC7A6 | 14770309, 14770310
MAR05674 | Na+ [extracellular] + threonine [cytosol] + tryptophan [extracellular] → Na+ [cytosol] + threonine [extracellular] + tryptophan [cytosol] | several | - | SLC7A6 or SLC7A5 | 14770309, 14770310
MAR05789 | Na+ [extracellular] + threonine [extracellular] + tyrosine [cytosol] → Na+ [cytosol] + threonine [cytosol] + tyrosine [extracellular] | several | - | SLC7A6 | 14770309, 14770310
MAR05704 | Na+ [extracellular] + threonine [cytosol] + tyrosine [extracellular] → Na+ [cytosol] + threonine [extracellular] + tyrosine [cytosol] | several | - | SLC7A6 | 14770309, 14770310
MAR05792 | Na+ [extracellular] + proline [cytosol] + threonine [extracellular] → Na+ [cytosol] + proline [extracellular] + threonine [cytosol] | several | - | SLC7A6 | 14770309, 14770310
MAR05744 | Na+ [extracellular] + proline [extracellular] + tyrosine [cytosol] → Na+ [cytosol] + proline [cytosol] + tyrosine [extracellular] | several | - | SLC7A6 | 14770309, 14770310
MAR05671 | Na+ [extracellular] + proline [cytosol] + tryptophan [extracellular] → Na+ [cytosol] + proline [extracellular] + tryptophan [cytosol] | several | - | SLC7A6 or SLC7A5 | 14770309, 14770310
MAR05748 | Na+ [extracellular] + proline [extracellular] + valine [cytosol] → Na+ [cytosol] + proline [cytosol] + valine [extracellular] | several | - | SLC7A6 | 14770309, 14770310
MAR05701 | Na+ [extracellular] + proline [cytosol] + tyrosine [extracellular] → Na+ [cytosol] + proline [extracellular] + tyrosine [cytosol] | several | - | SLC7A6 | 14770309, 14770310
MAR05749 | Na+ [extracellular] + proline [extracellular] + threonine [cytosol] → Na+ [cytosol] + proline [cytosol] + threonine [extracellular] | several | - | SLC7A6 | 14770309, 14770310
MAR05777 | Na+ [extracellular] + proline [cytosol] + valine [extracellular] → Na+ [cytosol] + proline [extracellular] + valine [cytosol] | several | - | SLC7A6 | 14770309, 14770310
MAR05879 | Na+ [extracellular] + ornithine [cytosol] + proline [extracellular] → Na+ [cytosol] + ornithine [extracellular] + proline [cytosol] | several | - | SLC7A6 | 14770309, 14770310
MAR05944 | ornithine [extracellular] + tryptophan [cytosol] → ornithine [cytosol] + tryptophan [extracellular] | several | - | SLC7A9 and SLC7A6 and SLC3A1 | 14770309, 14770310
MAR05864 | Na+ [extracellular] + ornithine [cytosol] + tyrosine [extracellular] → Na+ [cytosol] + ornithine [extracellular] + tyrosine [cytosol] | several | - | SLC7A6 | 14770309, 14770310
MAR05945 | ornithine [extracellular] + phenylalanine [cytosol] → ornithine [cytosol] + phenylalanine [extracellular] | several | - | SLC7A9 and SLC7A6 and SLC3A1 | 14770309, 14770310